1261060.4 (emmamglass/bacterialvaginosis_interactions): Glyoxylate and dicarboxylate metabolism
Organism: Gardnerella vaginalis JCP7672
3 reactions and 4 genes.
The model file names no subsystems; reactions are grouped by the subsystem or pathway that their identifiers have in BiGG, VMH, KEGG or MetaCyc, so a group may be only a fragment of its pathway.
Gene identifiers with a prefix, such as cgy:CGLY_10085, appear to be sequence matches in KEGG and can belong to other species.

reaction | equation | compartment | EC | gene rule | PMID
Phosphoglycolate Phosphatase, Glyoxysomal | 2-Phosphoglycolate + H2O → Glycolate + Phosphate | cytosol | 3.1.3.18 | cgy:CGLY_10085 or gvg:HMPREF0421_20820 | -
Formyltetrahydrofolate Hydrolase | H2O + 10-Formyltetrahydrofolate ⇌ Formate + H+ + Tetrahydrofolate | cytosol | 3.5.1.10 | hae:halTADL_3051 | -
1,2-Ethanediol:Nad+ Oxidoreductase | 1,2-Ethanediol + NAD ⇌ NADH + H+ + Glycolaldehyde | cytosol | 1.1.1.77 | gvh:HMPREF9231_0868 | -